One subsystem of AGORA2 Helicobacter pylori HLJHP256, a genome-scale metabolic model of Helicobacter pylori HLJHP256, version 2.01: 14 reactions and 10 genes.
Reactions are grouped by the subsystem they have in other AGORA2 strains.

1. 1-deoxy-D-xylulose 5-phosphate synthase, EC 4.1.3.37
   Glyceraldehyde 3-phosphate + H+ + Pyruvate -> CO2 + 1-deoxy-D-xylulose 5-phosphate  (cytoplasm)
   Genes: 1214221.3.324.peg
   MetaNetX MNXR55306

2. 1-deoxy-D-xylulose reductoisomerase, reversible, EC 1.1.1.267
   1-deoxy-D-xylulose 5-phosphate + H+ + NADPH <-> 2-C-methyl-D-erythritol 4-phosphate + NADP+  (cytoplasm)
   Genes: B441_RS0102480 or WP_017281451.1
   MetaNetX MNXR1818

3. 2-C-methyl-D-erythritol 4-phosphate cytidylyltransferase, EC 2.7.7.60
   2-C-methyl-D-erythritol 4-phosphate + CTP + H+ -> 4-(cytidine 5-diphospho)-2-C-methyl-D-erythritol + Diphosphate  (cytoplasm)
   Genes: B441_RS0101375
   MetaNetX MNXR69431

4. 4-(cytidine 5-diphospho)-2-C-methyl-D-erythritol kinase, EC 2.7.1.148
   4-(cytidine 5-diphospho)-2-C-methyl-D-erythritol + ATP -> 2-phospho-4-(cytidine 5-diphospho)-2-C-methyl-D-erythritol + ADP + H+  (cytoplasm)
   Genes: B441_RS0104495
   MetaNetX MNXR1102

5. 2-C-methyl-D-erythritol 2,4-cyclodiphosphate synthase, EC 4.6.1.12
   2-phospho-4-(cytidine 5-diphospho)-2-C-methyl-D-erythritol -> 2-C-methyl-D-erythritol 2,4-cyclodiphosphate + CMP  (cytoplasm)
   Genes: B441_RS0101375
   MetaNetX MNXR3474

6. 2C-methyl-D-erythritol 2,4 cyclodiphosphate dehydratase, EC 1.17.7.1
   2-C-methyl-D-erythritol 2,4-cyclodiphosphate + NADH -> 1-hydroxy-2-methyl-2-(E)-butenyl 4-diphosphate + H2O + NAD+  (cytoplasm)
   Genes: B441_RS0100470
   MetaNetX MNXR55700

7. 1-hydroxy-2-methyl-2-(E)-butenyl 4-diphosphate reductase (dmpp), EC 1.17.1.2
   1-hydroxy-2-methyl-2-(E)-butenyl 4-diphosphate + H+ + NADH -> Dimethylallyl diphosphate + H2O + NAD+  (cytoplasm)
   Genes: B441_RS0106385 or WP_000403561.1
   MetaNetX MNXR68731

8. 4-hydroxy-3-methylbut-2-enyl diphosphate reductase (NADP), reversible, EC 1.17.1.2
   1-hydroxy-2-methyl-2-(E)-butenyl 4-diphosphate + H+ + NADPH <-> Dimethylallyl diphosphate + H2O + NADP+  (cytoplasm)
   Genes: B441_RS0106385 or WP_000403561.1
   MetaNetX MNXR71767

9. dimethylallyl-diphosphate:leachianone-G 2-dimethylallyltransferase
   Dimethylallyl diphosphate + Leachianone G <-> Diphosphate + Sophoraflavanone G  (cytoplasm)
   Genes: B441_RS0104650 or WP_025447973.1

10. 1-hydroxy-2-methyl-2-(E)-butenyl 4-diphosphate reductase (ipdp), EC 1.17.1.2
   1-hydroxy-2-methyl-2-(E)-butenyl 4-diphosphate + H+ + NADH -> H2O + Isopentenyl diphosphate + NAD+  (cytoplasm)
   Genes: WP_000403561.1 or B441_RS0106385
   MetaNetX MNXR55660

11. all-trans-Heptaprenyltransferase, EC 2.5.1.90
   all-trans-Heptaprenyl diphosphate + Isopentenyl diphosphate -> all-trans-Octaprenyl diphosphate + Diphosphate  (cytoplasm)
   MetaNetX MNXR74518

12. trans-hexaprenyltranstransferase, EC 2.5.1.30
   all-trans-Hexaprenyl diphosphate + Isopentenyl diphosphate -> all-trans-Heptaprenyl diphosphate + Diphosphate  (cytoplasm)
   MetaNetX MNXR69238

13. Hexaprenyl-pyrophosphate-synthase, EC 2.5.1.83
   Farnesyl diphosphate + 3 Isopentenyl diphosphate -> all-trans-Hexaprenyl diphosphate + 3 Diphosphate  (cytoplasm)
   MetaNetX MNXR57406

14. isopentenyl-diphosphateNAD(P)+ oxidoreductase, EC 1.17.1.2
   1-hydroxy-2-methyl-2-(E)-butenyl 4-diphosphate + H+ + NADPH -> H2O + Isopentenyl diphosphate + NADP+  (cytoplasm)
   Genes: B441_RS0106385 or WP_000403561.1
   MetaNetX MNXR57060

Genes: B441_RS0104495, B441_RS0106385, WP_000403561.1, B441_RS0102480, WP_017281451.1, 1214221.3.324.peg, B441_RS0104650, WP_025447973.1, B441_RS0100470, B441_RS0101375

Subsystem: Terpenoid backbone biosynthesis